Carbon fixation in photosynthetic organisms in an organism or community that the file does not name
Subsystem of model_aferrooxidans_new (ruirnunes/MicrobialCommunity), a genome-scale metabolic model of an organism or community that the file does not name. It holds 17 reactions and 16 genes.

- NADP+ + (S)-Malate ⇌ H+ + NADPH + Pyruvate + CO2 in the inside. (S)-Malate + NADP+ <=> Pyruvate + CO2 + NADPH + H+ (EC 1.1.1.40), encoded by ACU53576 or ACU54851. KEGG R00216.
- ATP + Pyruvate + Orthophosphate ⇌ Diphosphate + Phosphoenolpyruvate + AMP in the inside. ATP + Pyruvate + Orthophosphate <=> AMP + Phosphoenolpyruvate + Diphosphate (EC 2.7.9.1), encoded by ACU54193. KEGG R00206.
- Orthophosphate + Oxaloacetate ⇌ H2O + Phosphoenolpyruvate + CO2 in the inside. Orthophosphate + Oxaloacetate <=> H2O + Phosphoenolpyruvate + CO2 (EC 4.1.1.31), encoded by ACU53072. KEGG R00345.
- NAD+ + (S)-Malate ⇌ H+ + NADH + Oxaloacetate in the inside. (S)-Malate + NAD+ <=> Oxaloacetate + NADH + H+ (EC 1.1.1.37, 1.1.1.299), encoded by ACU54791. KEGG R00342.
- L-Aspartate + 2-Oxoglutarate ⇌ L-Glutamate + Oxaloacetate in the inside. L-Aspartate + 2-Oxoglutarate <=> Oxaloacetate + L-Glutamate (EC 2.6.1.1), encoded by ACU54839. KEGG R00355.
- H2O + D-Fructose 1,6-bisphosphate ⇌ D-Fructose 6-phosphate + Orthophosphate in the inside. D-Fructose 1,6-bisphosphate + H2O <=> D-Fructose 6-phosphate + Orthophosphate (EC 3.1.3.11), encoded by ACU54706. KEGG R00762.
- D-Fructose 6-phosphate + D-Glyceraldehyde 3-phosphate ⇌ D-Xylulose 5-phosphate + D-Erythrose 4-phosphate in the inside. D-Fructose 6-phosphate + D-Glyceraldehyde 3-phosphate <=> D-Erythrose 4-phosphate + D-Xylulose 5-phosphate (EC 2.2.1.1), encoded by ACU53135. KEGG R01067.
- D-Ribulose 5-phosphate ⇌ D-Xylulose 5-phosphate in the inside. D-Ribulose 5-phosphate <=> D-Xylulose 5-phosphate (EC 5.1.3.1), encoded by ACU53134. KEGG R01529.
- Sedoheptulose 7-phosphate + D-Glyceraldehyde 3-phosphate ⇌ D-Xylulose 5-phosphate + D-Ribose 5-phosphate in the inside. Sedoheptulose 7-phosphate + D-Glyceraldehyde 3-phosphate <=> D-Ribose 5-phosphate + D-Xylulose 5-phosphate (EC 2.2.1.1), encoded by ACU53135. KEGG R01641.
- Sedoheptulose 1,7-bisphosphate ⇌ Glycerone phosphate + D-Erythrose 4-phosphate in the inside. Sedoheptulose 1,7-bisphosphate <=> Glycerone phosphate + D-Erythrose 4-phosphate (EC 4.1.2.13), encoded by ACU53840 or ACU53146. KEGG R01829.
- D-Glyceraldehyde 3-phosphate ⇌ Glycerone phosphate in the inside. D-Glyceraldehyde 3-phosphate <=> Glycerone phosphate (EC 5.3.1.1), encoded by ACU53797. KEGG R01015.
- D-Fructose 1,6-bisphosphate ⇌ Glycerone phosphate + D-Glyceraldehyde 3-phosphate in the inside. D-Fructose 1,6-bisphosphate <=> Glycerone phosphate + D-Glyceraldehyde 3-phosphate (EC 4.1.2.13), encoded by ACU53146 or ACU53840. KEGG R01068.
- NAD+ + Orthophosphate + D-Glyceraldehyde 3-phosphate ⇌ H+ + NADH + 3-Phospho-D-glyceroyl phosphate in the inside. D-Glyceraldehyde 3-phosphate + Orthophosphate + NAD+ <=> 3-Phospho-D-glyceroyl phosphate + NADH + H+ (EC 1.2.1.59, 1.2.1.12), encoded by ACU53795. KEGG R01061.
- ATP + 3-Phospho-D-glycerate ⇌ ADP + 3-Phospho-D-glyceroyl phosphate in the inside. ATP + 3-Phospho-D-glycerate <=> ADP + 3-Phospho-D-glyceroyl phosphate (EC 2.7.2.3), encoded by ACU53796. KEGG R01512.
- H2O + Sedoheptulose 1,7-bisphosphate ⇌ Orthophosphate + Sedoheptulose 7-phosphate in the inside. Sedoheptulose 1,7-bisphosphate + H2O <=> Sedoheptulose 7-phosphate + Orthophosphate (EC 3.1.3.11, 3.1.3.37), encoded by ACU54706 or ACU54706. KEGG R01845.
- ATP + D-Ribulose 5-phosphate ⇌ ADP + D-Ribulose 1,5-bisphosphate in the inside. ATP + D-Ribulose 5-phosphate <=> ADP + D-Ribulose 1,5-bisphosphate (EC 2.7.1.19), encoded by ACU53136. KEGG R01523.
- H2O + D-Ribulose 1,5-bisphosphate + CO2 ⇌ 2 3-Phospho-D-glycerate in the inside. D-Ribulose 1,5-bisphosphate + CO2 + H2O <=> 2 3-Phospho-D-glycerate (EC 4.1.1.39), encoded by ACU53088. KEGG R00024.

Genes: ACU53576, ACU54851, ACU54791, ACU53797, ACU54706, ACU54193, ACU53146, ACU53840, ACU53796, ACU53134, ACU53135, ACU54839, ACU53072, ACU53136, ACU53795, ACU53088